Methylobacterium_sp__Leaf85_SEED_model (roschlec/phdproject): Cysteine and methionine metabolism
Organism: Methylobacterium sp. Leaf85
16 reactions and 27 genes.
The model file names no subsystems; reactions are grouped by the subsystem or pathway that their identifiers have in BiGG, VMH, KEGG or MetaCyc, so a group may be only a fragment of its pathway.

- Acetyl-CoA + L-Serine → CoA + O-Acetyl-L-serine in the cytosol_0. acetyl CoA L serine O acetyltransferase (EC 2.3.1.30), encoded by fig|1736241.4.peg.1181 or fig|1736241.4.peg.33.
- H2S + O-Acetyl-L-serine → Acetate + L-Cysteine in the cytosol_0. O3 acetyl L serine hydrogen sulfide 2 amino 2 carboxyethyltransferase (EC 2.5.1.47, 2.5.1.65), encoded by fig|1736241.4.peg.3478 or fig|1736241.4.peg.1681.
- H2O + L-Cysteine → NH3 + Pyruvate + H+ + H2S in the cytosol_0. L Cysteine hydrogen sulfide lyase deaminating pyruvate forming (EC 4.1.99.1, 4.4.1.1, 4.4.1.28), encoded by fig|1736241.4.peg.4059 or fig|1736241.4.peg.4647.
- Sulfite + Mercaptopyruvate ⇌ Pyruvate + H2S2O3 in the cytosol_0. 3-Mercaptopyruvate:cyanide sulfurtransferase (EC 2.8.1.2), encoded by fig|1736241.4.peg.2963.
- H2S2O3 + O-Acetyl-L-homoserine + trdrd → Acetate + H+ + Sulfite + Homocysteine + trdox in the cytosol_0. O acetyl L homoserine acetate lyase L homocysteine forming, encoded by fig|1736241.4.peg.2121 or fig|1736241.4.peg.2124 or fig|1736241.4.peg.1606 or fig|1736241.4.peg.2127.
- Homocysteine + 5-Methyltetrahydrofolate ⇌ L-Methionine + Tetrahydrofolate in the cytosol_0. 5-Methyltetrahydrofolate:L-homocysteine S-methyltransferase (EC 2.1.1.13), encoded by fig|1736241.4.peg.258.
- H2O + ATP + L-Methionine → Phosphate + PPi + S-Adenosyl-L-methionine + H+ in the cytosol_0. ATP L methionine S adenosyltransferase (EC 2.5.1.6), encoded by fig|1736241.4.peg.3640.
- H2O + L-Methionine + trdox ⇌ L-Methionine S-oxide + trdrd in the cytosol_0. L-methionine:oxidized-thioredoxin S-oxidoreductase (EC 1.8.4.13, 1.8.4.14), encoded by fig|1736241.4.peg.669.
- H2O + S-Adenosyl-homocysteine ⇌ Homocysteine + Adenosine in the cytosol_0. S-Adenosyl-L-homocysteine hydrolase (EC 3.3.1.1), encoded by fig|1736241.4.peg.1345 or (fig|1736241.4.peg.4476 or fig|1736241.4.peg.2146 or fig|1736241.4.peg.1640).
- H2S + O-Succinyl-L-homoserine → Succinate + Homocysteine in the cytosol_0. O4 succinyl L homoserine hydrogen sulfide S 3 amino 3 carboxypropyltransferase (EC 2.5.1.-, 2.5.1.48), encoded by fig|1736241.4.peg.2124 or fig|1736241.4.peg.2127 or fig|1736241.4.peg.1606 or fig|1736241.4.peg.2121.
- H2S + O-Acetyl-L-homoserine → Acetate + Homocysteine in the cytosol_0. O acetyl L homoserine hydrogen sulfide S 3 amino 3 carboxypropyltransferase (EC 2.5.1.49, 4.2.99.10), encoded by fig|1736241.4.peg.2124 or fig|1736241.4.peg.1606 or fig|1736241.4.peg.2127 or fig|1736241.4.peg.2121.
- Acetyl-CoA + L-Homoserine → CoA + O-Acetyl-L-homoserine in the cytosol_0. Acetyl-CoA:L-homoserine O-acetyltransferase (EC 2.3.1.31), encoded by (fig|1736241.4.peg.4007 or fig|1736241.4.peg.3204 or fig|1736241.4.peg.4006) or fig|1736241.4.peg.1333.
- NAD + 3-Mercaptolactate ⇌ NADH + H+ + Mercaptopyruvate in the cytosol_0. 3-Mercaptolactate:NAD+ oxidoreductase (EC 1.1.1.27), encoded by fig|1736241.4.peg.2594.
- Putrescine + S-Adenosylmethioninamine → H+ + 5-Methylthioadenosine + Spermidine in the cytosol_0. S-Adenosylmethioninamine:putrescine 3-aminopropyltransferase (EC 2.5.1.16), encoded by fig|1736241.4.peg.3998 or fig|1736241.4.peg.1740.
- Phosphate + 5-Methylthioadenosine ⇌ Adenine + methylthioribose-1-phosphate in the cytosol_0. S methyl 5 thioadenosine phosphate S methyl 5 thio alpha D ribosyl transferase (EC 2.4.2.28), encoded by fig|1736241.4.peg.2645.
- methylthioribose-1-phosphate ⇌ methylthioribulose-1-phosphate in the cytosol_0. 5-Methylthio-5-deoxy-D-ribose-1-phosphate ketol-isomerase (EC 5.3.1.23), encoded by fig|1736241.4.peg.2091.